Glycerophospholipid metabolism in Neisseria elongata subsp. glycolytica ATCC 29315
Subsystem of AGORA 1.03 Neisseria elongata subsp. glycolytica ATCC 29315, a genome-scale metabolic model of Neisseria elongata subsp. glycolytica ATCC 29315. It holds 135 reactions and 20 genes.

- 14-methyl-hexa-decanoyl-ACP + CoA ⇌ acyl carrier protein + fa12coa,Anteiso-C17:0 CoA Anteisoheptadecanoyl-CoA in the cytosol. 14-methyl-hexa-decanoyl-ACP[acyl-carrier-protein] transferase, encoded by g.2182.peg.1954.
- 2-methylbutanoyl-CoA(4-) + acyl carrier protein ⇌ 2-methylbutanoyl-ACP,2-methylbutyryl-ACP + CoA in the cytosol. 2-methylbutanoyl-CoA[acyl-carrier-protein] transferase, encoded by g.2182.peg.1954.
- 12-methyl-tetra-decanoyl-ACP + CoA ⇌ acyl carrier protein + fa4coa,Anteiso-C15:0 CoA Anteisopentadecanoyl-CoA in the cytosol. 12-methyl-tetra-decanoyl-ACP[acyl-carrier-protein] transferase, encoded by g.2182.peg.1954.
- acyl carrier protein + isobutyryl-CoA(4-) ⇌ 2-methylpropionyl-ACP,isobutyryl-ACP + CoA in the cytosol. 2-methylpropionyl-CoA[acyl-carrier-protein] transferase, encoded by g.2182.peg.1954.
- 14-methyl-pentadecanoyl-ACP + CoA ⇌ acyl carrier protein + fa6coa,Iso-C16:0 CoA Isohexadecanoyl-CoA in the cytosol. 14-methyl-pentadecanoyl-ACP[acyl-carrier-protein] transferase, encoded by g.2182.peg.1954.
- 15-methyl-hexa-decanoyl-ACP + CoA ⇌ acyl carrier protein + fa11coa, Iso-C17:0 CoA Isoheptadecanoyl-CoA in the cytosol. 15-methyl-hexa-decanoyl-ACP[acyl-carrier-protein] transferase, encoded by g.2182.peg.1954.
- 13-methyl-tetra-decanoyl-ACP + CoA ⇌ acyl carrier protein + fa3coa,Iso-C15:0 CoA Isopentadecanoyl-CoA in the cytosol. 13-methyl-tetra-decanoyl-ACP[acyl-carrier-protein] transferase, encoded by g.2182.peg.1954.
- 12-methyl-tridecanoyl-ACP + CoA ⇌ acyl carrier protein + fa1coa,Iso-C14:0 CoA Isotetradecanoyl-CoA in the cytosol. 12-methyl-tridecanoyl-ACP[acyl-carrier-protein] transferase, encoded by g.2182.peg.1954.
- acyl carrier protein + Isovaleryl-CoA ⇌ 3-methylbutanoyl-ACP,isovaleryl-ACP + CoA in the cytosol. 3-methylbutanoyl-CoA[acyl-carrier-protein] transferase, encoded by g.2182.peg.1954.
- CoA + Palmitoyl-ACP (n-C16:0ACP) ⇌ acyl carrier protein + Palmitoyl-CoA (n-C16:0CoA) in the cytosol. hexadecanoyl-ACP[acyl-carrier-protein] transferase, encoded by g.2182.peg.1954.
- CoA + Octadecanoyl-ACP (n-C18:0ACP) ⇌ acyl carrier protein + Stearoyl-CoA (n-C18:0CoA) in the cytosol. stearyl-ACP[acyl-carrier-protein] transferase, encoded by g.2182.peg.1954.
- CoA + Myristoyl-ACP (n-C14:0ACP) ⇌ acyl carrier protein + Tetradecanoyl-CoA (n-C14:0CoA) in the cytosol. tetradecanoyl-ACP[acyl-carrier-protein] transferase, encoded by g.2182.peg.1954.
- 1-tetradecanoyl-sn-glycerol 3-phosphate + Tetradecanoyl-CoA (n-C14:0CoA) → CoA + 1,2-ditetradecanoyl-sn-glycerol 3-phosphate in the cytosol. myristoyl-1-acylglycerol-3-phosphate O-acyltransferase, encoded by g.2182.peg.1828 or g.2182.peg.1704 or g.2182.peg.1355.
- CTP + H+ + 1,2-ditetradecanoyl-sn-glycerol 3-phosphate → CDP-1,2-ditetradecanoylglycerol + Diphosphate in the cytosol. CDP-diacylglycerol synthetase (n-C14:0) (EC 2.7.7.41), encoded by g.2182.peg.1206 or g.2182.peg.1403.
- CDP-1,2-ditetradecanoylglycerol + Glycerol 3-phosphate → CMP + H+ + Phosphatidylglycerophosphate (ditetradecanoyl, n-C14:0) in the cytosol. Phosphatidylglycerol synthase (n-C14:0), encoded by g.2182.peg.1058 or g.2182.peg.2604.
- H2O + Phosphatidylglycerophosphate (ditetradecanoyl, n-C14:0) → Phosphatidylglycerol (ditetradecanoyl, n-C14:0) + phosphate in the cytosol. phosphatidylglycerol phosphate phosphatase (n-C14:0), encoded by g.2182.peg.1631.
- 2 Phosphatidylglycerol (ditetradecanoyl, n-C14:0) ⇌ cardiolipin (tetratetradecanoyl, n-C14:0) + Glycerol in the cytosol. myristoyl-cardiolipin synthase, encoded by g.2182.peg.1220.
- 2 Phosphatidylglycerol (dihexadecanoyl, n-C16:0) ⇌ cardiolipin (tetrahexadecanoyl, n-C16:0) + Glycerol in the cytosol. palmitoyl-cardiolipin synthase, encoded by g.2182.peg.1220.
- 2 Phosphatidylglycerol (dioctadecanoyl, n-C18:0) ⇌ cardiolipin (tetraoctadecanoyl, n-C18:0) + Glycerol in the cytosol. stearoyl-cardiolipin synthase, encoded by g.2182.peg.1220.
- 2 Phosphatidylglycerol (12-methyl-tetradecanoyl, anteiso-C15) ⇌ cardiolipin (12-methyl-tetradecanoyl, anteiso-C15) + Glycerol in the cytosol. anteisopentadecanoyl-cardiolipin synthase, encoded by g.2182.peg.1220.
- 2 Phosphatidylglycerol (14-methyl-hexadecanoyl, anteiso-C17) ⇌ cardiolipin (14-methyl-hexadecanoyl, anteiso-C17) + Glycerol in the cytosol. anteisoheptadecanoyl-cardiolipin synthase, encoded by g.2182.peg.1220.
- 2 Phosphatidylglycerol (12-methyltridecanoyl, iso-C14) ⇌ cardiolipin (12-methyl-tridecanoyl, iso-C14) + Glycerol in the cytosol. isotetradecanoyl-cardiolipin synthase, encoded by g.2182.peg.1220.
- 2 Phosphatidylglycerol (13-methyltetradecanoyl, iso-C15) ⇌ cardiolipin (13-methyl-tetradecanoyl, iso-C15) + Glycerol in the cytosol. isopentadecanoyl-cardiolipin synthase, encoded by g.2182.peg.1220.
- 2 Phosphatidylglycerol (14-methylpentadecanoyl, iso-C16) ⇌ cardiolipin (14-methyl-pentadecanoyl, iso-C16) + Glycerol in the cytosol. isohexadecanoyl-cardiolipin synthase, encoded by g.2182.peg.1220.
- 2 Phosphatidylglycerol (15-methyl-hexadecanoyl, iso-C17) ⇌ cardiolipin (15-methyl-hexadecanoyl, iso-C17) + Glycerol in the cytosol. isoheptadecanoyl-cardiolipin synthase, encoded by g.2182.peg.1220.
- CDP-1,2-ditetradecanoylglycerol + L-serine → CMP + H+ + phosphatidylserine (ditetradecanoyl, n-C14:0) in the cytosol. Phosphatidylserine syntase (n-C14:0), encoded by g.2182.peg.586.
- H+ + phosphatidylserine (ditetradecanoyl, n-C14:0) → CO2 + phosphatidylethanolamine (ditetradecanoyl, n-C14:0) in the cytosol. Phosphatidylserine decarboxylase (n-C14:0), encoded by g.2182.peg.678.
- 1-octadecanoyl-sn-glycerol 3-phosphate + Stearoyl-CoA (n-C18:0CoA) → CoA + 1,2-dioctadecanoyl-sn-glycerol 3-phosphate in the cytosol. stearoyl-1-acylglycerol-3-phosphate O-acyltransferase, encoded by g.2182.peg.1355 or g.2182.peg.1704 or g.2182.peg.1828.
- CTP + H+ + 1,2-dioctadecanoyl-sn-glycerol 3-phosphate → CDP-1,2-dioctadecanoylglycerol + Diphosphate in the cytosol. CDP-diacylglycerol synthetase (n-C18:0) (EC 2.7.7.41), encoded by g.2182.peg.1206 or g.2182.peg.1403.
- CDP-1,2-dioctadecanoylglycerol + Glycerol 3-phosphate → CMP + H+ + Phosphatidylglycerophosphate (dioctadecanoyl, n-C18:0) in the cytosol. Phosphatidylglycerol synthase (n-C18:0) (EC 2.7.8.5), encoded by g.2182.peg.1058 or g.2182.peg.2604.
- H2O + Phosphatidylglycerophosphate (dioctadecanoyl, n-C18:0) → Phosphatidylglycerol (dioctadecanoyl, n-C18:0) + phosphate in the cytosol. phosphatidylglycerol phosphate phosphatase (n-C18:0) (EC 3.1.3.27), encoded by g.2182.peg.1631.
- CDP-1,2-dioctadecanoylglycerol + L-serine → CMP + H+ + phosphatidylserine (dioctadecanoyl, n-C18:0) in the cytosol. Phosphatidylserine syntase (n-C18:0) (EC 2.7.8.8), encoded by g.2182.peg.586.
- H+ + phosphatidylserine (dioctadecanoyl, n-C18:0) → CO2 + phosphatidylethanolamine (dioctadecanoyl, n-C18:0) in the cytosol. Phosphatidylserine decarboxylase (n-C18:0) (EC 4.1.1.65), encoded by g.2182.peg.678.
- H2O + 1,2-dioctadecanoyl-sn-glycerol 3-phosphate → 1,2-Diacyl-sn-glycerol (dioctadecanoyl, n-C18:0) + phosphate in the cytosol. Phosphatidate phosphatase (n-C18:0), no gene assigned.
- 1,2-Diacyl-sn-glycerol (dioctadecanoyl, n-C18:0) + ATP → ADP + H+ + 1,2-dioctadecanoyl-sn-glycerol 3-phosphate in the cytosol. diacylglycerol kinase (n-C18:0), encoded by g.2182.peg.1629.
- 1-hexadecanoyl-sn-glycerol 3-phosphate + Palmitoyl-CoA (n-C16:0CoA) → CoA + 1,2-dihexadecanoyl-sn-glycerol 3-phosphate in the cytosol. palmitoyl-1-acylglycerol-3-phosphate O-acyltransferase, encoded by g.2182.peg.1355 or g.2182.peg.1704 or g.2182.peg.1828.
- CTP + H+ + 1,2-dihexadecanoyl-sn-glycerol 3-phosphate → CDP-1,2-dihexadecanoylglycerol + Diphosphate in the cytosol. CDP-diacylglycerol synthetase (n-C16:0) (EC 2.7.7.41), encoded by g.2182.peg.1206 or g.2182.peg.1403.
- CDP-1,2-dihexadecanoylglycerol + Glycerol 3-phosphate → CMP + H+ + Phosphatidylglycerophosphate (dihexadecanoyl, n-C16:0) in the cytosol. Phosphatidylglycerol synthase (n-C16:0) (EC 2.7.8.5), encoded by g.2182.peg.2604 or g.2182.peg.1058.
- H2O + Phosphatidylglycerophosphate (dihexadecanoyl, n-C16:0) → Phosphatidylglycerol (dihexadecanoyl, n-C16:0) + phosphate in the cytosol. phosphatidylglycerol phosphate phosphatase (n-C16:0) (EC 3.1.3.27), encoded by g.2182.peg.1631.
- CDP-1,2-dihexadecanoylglycerol + L-serine → CMP + H+ + phosphatidylserine (dihexadecanoyl, n-C16:0) in the cytosol. Phosphatidylserine syntase (n-C16:0) (EC 2.7.8.8), encoded by g.2182.peg.586.
- H+ + phosphatidylserine (dihexadecanoyl, n-C16:0) → CO2 + phosphatidylethanolamine (dihexadecanoyl, n-C16:0) in the cytosol. Phosphatidylserine decarboxylase (n-C16:0) (EC 4.1.1.65), encoded by g.2182.peg.678.
- 1-isotetradecanoyl-sn-glycerol 3-phosphate (12-methyl-tridecanoyl, iso-C14) + fa1coa,Iso-C14:0 CoA Isotetradecanoyl-CoA → CoA + H+ + 1,2-diisotetradecanoyl-sn-glycerol 3-phosphate (12-methyl-tridecanoyl, iso-C14) in the cytosol. isotetradecanoyl-1-acylglycerol-3-phosphate O-acyltransferase, encoded by g.2182.peg.1828 or g.2182.peg.1704 or g.2182.peg.1355.
- CTP + H+ + 1,2-diisotetradecanoyl-sn-glycerol 3-phosphate (12-methyl-tridecanoyl, iso-C14) → CDP-1,2-diisotetradecanoylglycerol (12-methyl-tridecanoyl, iso-C14) + Diphosphate in the cytosol. isotetradecanoyl-phosphatidate cytidylyltransferase, encoded by g.2182.peg.1403 or g.2182.peg.1206.
- CDP-1,2-diisotetradecanoylglycerol (12-methyl-tridecanoyl, iso-C14) + Glycerol 3-phosphate → CMP + H+ + Phosphatidylglycerophosphate (12-methyltridecanoyl, iso-C14) in the cytosol. isotetradecanoyl-CDPdiacylglycerolsn-glycerol-3-phosphate 3-phosphatidyltransferase, encoded by g.2182.peg.2604 or g.2182.peg.1058.
- H2O + Phosphatidylglycerophosphate (12-methyltridecanoyl, iso-C14) → Phosphatidylglycerol (12-methyltridecanoyl, iso-C14) + phosphate in the cytosol. isotetradecanoyl-Phosphatidylglycerophosphate phosphohydrolase, encoded by g.2182.peg.1631.
- CDP-1,2-diisotetradecanoylglycerol (12-methyl-tridecanoyl, iso-C14) + L-serine → CMP + H+ + Phosphatidylserine (12-methyl-tridecanoyl, iso-C14) in the cytosol. isotetradecanoyl-CDPdiacylglycerol-serine O-phosphatidyltransferase, encoded by g.2182.peg.586.
- H+ + Phosphatidylserine (12-methyl-tridecanoyl, iso-C14) → CO2 + Phosphatidylethanolamine (12-methyl-tridecanoyl, iso-C14) in the cytosol. isotetradecanoyl-phosphatidylserine decarboxylase, encoded by g.2182.peg.678.
- Glycerol 3-phosphate + H+ + fa1coa,Iso-C14:0 CoA Isotetradecanoyl-CoA → 1-isotetradecanoyl-sn-glycerol 3-phosphate (12-methyl-tridecanoyl, iso-C14) + CoA in the cytosol. isotetradecanoyl-glycerol-3-phosphate O-acyltransferase, encoded by (g.2182.peg.1185 or g.2182.peg.1806) and (g.2182.peg.1720 or g.2182.peg.1610).
- 1-isopentadecanoyl-sn-glycerol 3-phosphate (13-methyl-tetradecanoyl, iso-C15) + fa3coa,Iso-C15:0 CoA Isopentadecanoyl-CoA → CoA + H+ + 1,2-diisopentadecanoyl-sn-glycerol 3-phosphate (13-methyl-tetradecanoyl, iso-C15) in the cytosol. isopentadecanoyl-1-acylglycerol-3-phosphate O-acyltransferase, encoded by g.2182.peg.1828 or g.2182.peg.1704 or g.2182.peg.1355.
- CTP + H+ + 1,2-diisopentadecanoyl-sn-glycerol 3-phosphate (13-methyl-tetradecanoyl, iso-C15) → CDP-1,2-diisopentadecanoylglycerol (13-methyl-tetradecanoyl, iso-C15) + Diphosphate in the cytosol. isopentadecanoyl-phosphatidate cytidylyltransferase, encoded by g.2182.peg.1206 or g.2182.peg.1403.
- CDP-1,2-diisopentadecanoylglycerol (13-methyl-tetradecanoyl, iso-C15) + Glycerol 3-phosphate → CMP + H+ + Phosphatidylglycerophosphate (13-methyltetradecanoyl, iso-C15) in the cytosol. isopentadecanoyl-CDPdiacylglycerolsn-glycerol-3-phosphate 3-phosphatidyltransferase, encoded by g.2182.peg.1058 or g.2182.peg.2604.
- H2O + Phosphatidylglycerophosphate (13-methyltetradecanoyl, iso-C15) → Phosphatidylglycerol (13-methyltetradecanoyl, iso-C15) + phosphate in the cytosol. isopentadecanoyl-Phosphatidylglycerophosphate phosphohydrolase, encoded by g.2182.peg.1631.
- CDP-1,2-diisopentadecanoylglycerol (13-methyl-tetradecanoyl, iso-C15) + L-serine → CMP + H+ + Phosphatidylserine (13-methyl-tetradecanoyl, iso-C15) in the cytosol. isopentadecanoyl-CDPdiacylglycerol-serine O-phosphatidyltransferase, encoded by g.2182.peg.586.
- H+ + Phosphatidylserine (13-methyl-tetradecanoyl, iso-C15) → CO2 + Phosphatidylethanolamine (13-methyl-tetradecanoyl, iso-C15) in the cytosol. isopentadecanoyl-phosphatidylserine decarboxylase, encoded by g.2182.peg.678.
- Glycerol 3-phosphate + H+ + fa3coa,Iso-C15:0 CoA Isopentadecanoyl-CoA → 1-isopentadecanoyl-sn-glycerol 3-phosphate (13-methyl-tetradecanoyl, iso-C15) + CoA in the cytosol. isopentadecanoyl-glycerol-3-phosphate O-acyltransferase, encoded by (g.2182.peg.1806 or g.2182.peg.1185) and (g.2182.peg.1720 or g.2182.peg.1610).
- 1-isoheptadecanoyl-sn-glycerol 3-phosphate (15-methyl-hexadecanoyl, iso-C17) + fa11coa, Iso-C17:0 CoA Isoheptadecanoyl-CoA → CoA + 1,2-diisoheptadecanoyl-sn-glycerol 3-phosphate (15-methyl-hexadecanoyl, iso-C17) in the cytosol. isoheptadecanoyl-1-acylglycerol-3-phosphate O-acyltransferase, encoded by g.2182.peg.1828 or g.2182.peg.1704 or g.2182.peg.1355.
- CTP + H+ + 1,2-diisoheptadecanoyl-sn-glycerol 3-phosphate (15-methyl-hexadecanoyl, iso-C17) → CDP-1,2-diisoheptadecanoylglycerol (15-methyl-hexadecanoyl, iso-C17) + Diphosphate in the cytosol. isoheptadecanoyl-phosphatidate cytidylyltransferase, encoded by g.2182.peg.1206 or g.2182.peg.1403.
- CDP-1,2-diisoheptadecanoylglycerol (15-methyl-hexadecanoyl, iso-C17) + Glycerol 3-phosphate → CMP + H+ + Phosphatidylglycerophosphate (15-methyl-hexadecanoyl, iso-C17) in the cytosol. isoheptadecanoyl-CDPdiacylglycerolsn-glycerol-3-phosphate 3-phosphatidyltransferase, encoded by g.2182.peg.2604 or g.2182.peg.1058.
- H2O + Phosphatidylglycerophosphate (15-methyl-hexadecanoyl, iso-C17) → Phosphatidylglycerol (15-methyl-hexadecanoyl, iso-C17) + phosphate in the cytosol. isoheptadecanoyl-Phosphatidylglycerophosphate phosphohydrolase, encoded by g.2182.peg.1631.
- CDP-1,2-diisoheptadecanoylglycerol (15-methyl-hexadecanoyl, iso-C17) + L-serine → CMP + H+ + Phosphatidylserine (15-methyl-hexadecanoyl, iso-C17) in the cytosol. isoheptadecanoyl-CDPdiacylglycerol-serine O-phosphatidyltransferase, encoded by g.2182.peg.586.
- H+ + Phosphatidylserine (15-methyl-hexadecanoyl, iso-C17) → CO2 + Phosphatidylethanolamine (15-methyl-hexadecanoyl, iso-C17) in the cytosol. isoheptadecanoyl-phosphatidylserine decarboxylase, encoded by g.2182.peg.678.
- H2O + 1,2-diisoheptadecanoyl-sn-glycerol 3-phosphate (15-methyl-hexadecanoyl, iso-C17) → 1,2-Diisoheptadecanoyl-sn-glycerol + phosphate in the cytosol. isoheptadecanoyl-phosphatidic acid phosphatase, no gene assigned.
- 1,2-Diisoheptadecanoyl-sn-glycerol + ATP → ADP + H+ + 1,2-diisoheptadecanoyl-sn-glycerol 3-phosphate (15-methyl-hexadecanoyl, iso-C17) in the cytosol. isoheptadecanoyl-Diacylglycerol kinase, encoded by g.2182.peg.1629.
- Glycerol 3-phosphate + fa11coa, Iso-C17:0 CoA Isoheptadecanoyl-CoA → 1-isoheptadecanoyl-sn-glycerol 3-phosphate (15-methyl-hexadecanoyl, iso-C17) + CoA in the cytosol. isoheptadecanoyl-glycerol-3-phosphate O-acyltransferase, encoded by (g.2182.peg.1806 or g.2182.peg.1185) and (g.2182.peg.1720 or g.2182.peg.1610).
- 1-isohexadecanoyl-sn-glycerol 3-phosphate (14-methyl-pentadecanoyl, iso-C16) + fa6coa,Iso-C16:0 CoA Isohexadecanoyl-CoA → CoA + H+ + 1,2-diisohexadecanoyl-sn-glycerol 3-phosphate (14-methyl-pentadecanoyl, iso-C16) in the cytosol. isohexadecanoyl-1-acylglycerol-3-phosphate O-acyltransferase, encoded by g.2182.peg.1355 or g.2182.peg.1828 or g.2182.peg.1704.
- CTP + H+ + 1,2-diisohexadecanoyl-sn-glycerol 3-phosphate (14-methyl-pentadecanoyl, iso-C16) → CDP-1,2-diisohexadecanoylglycerol (14-methyl-pentadecanoyl, iso-C16) + Diphosphate in the cytosol. isohexadecanoyl-phosphatidate cytidylyltransferase, encoded by g.2182.peg.1403 or g.2182.peg.1206.
- CDP-1,2-diisohexadecanoylglycerol (14-methyl-pentadecanoyl, iso-C16) + Glycerol 3-phosphate → CMP + H+ + Phosphatidylglycerophosphate (14-methylpentadecanoyl, iso-C16) in the cytosol. isohexadecanoyl-CDPdiacylglycerolsn-glycerol-3-phosphate 3-phosphatidyltransferase, encoded by g.2182.peg.2604 or g.2182.peg.1058.
- H2O + Phosphatidylglycerophosphate (14-methylpentadecanoyl, iso-C16) → Phosphatidylglycerol (14-methylpentadecanoyl, iso-C16) + phosphate in the cytosol. isohexadecanoyl-Phosphatidylglycerophosphate phosphohydrolase, encoded by g.2182.peg.1631.
- CDP-1,2-diisohexadecanoylglycerol (14-methyl-pentadecanoyl, iso-C16) + L-serine → CMP + H+ + Phosphatidylserine (14-methyl-pentadecanoyl, iso-C16) in the cytosol. isohexadecanoyl-CDPdiacylglycerol-serine O-phosphatidyltransferase, encoded by g.2182.peg.586.
- H+ + Phosphatidylserine (14-methyl-pentadecanoyl, iso-C16) → CO2 + Phosphatidylethanolamine (14-methyl-pentadecanoyl, iso-C16) in the cytosol. isohexadecanoyl-phosphatidylserine decarboxylase, encoded by g.2182.peg.678.
- Glycerol 3-phosphate + H+ + fa6coa,Iso-C16:0 CoA Isohexadecanoyl-CoA → 1-isohexadecanoyl-sn-glycerol 3-phosphate (14-methyl-pentadecanoyl, iso-C16) + CoA in the cytosol. isohexadecanoyl-glycerol-3-phosphate O-acyltransferase, encoded by (g.2182.peg.1610 or g.2182.peg.1720) and (g.2182.peg.1806 or g.2182.peg.1185).
- 1-anteisopentadecanoyl-sn-glycerol 3-phosphate (12-methyl-tetradecanoyl, anteiso-C15) + fa4coa,Anteiso-C15:0 CoA Anteisopentadecanoyl-CoA → CoA + H+ + 1,2-dianteisopentadecanoyl-sn-glycerol 3-phosphate (12-methyl-tetradecanoyl, anteiso-C15) in the cytosol. anteisopentadecanoyl-1-acylglycerol-3-phosphate O-acyltransferase, encoded by g.2182.peg.1704 or g.2182.peg.1828 or g.2182.peg.1355.
- CTP + H+ + 1,2-dianteisopentadecanoyl-sn-glycerol 3-phosphate (12-methyl-tetradecanoyl, anteiso-C15) → CDP-1,2-dianteisopentadecanoylglycerol (12-methyl-tetradecanoyl, anteiso-C15) + Diphosphate in the cytosol. anteisopentadecanoyl-phosphatidate cytidylyltransferase, encoded by g.2182.peg.1206 or g.2182.peg.1403.
- CDP-1,2-dianteisopentadecanoylglycerol (12-methyl-tetradecanoyl, anteiso-C15) + Glycerol 3-phosphate → CMP + H+ + Phosphatidylglycerophosphate (12-methyl-tetradecanoyl, anteiso-C15) in the cytosol. anteisopentadecanoyl-CDPdiacylglycerolsn-glycerol-3-phosphate 3-phosphatidyltransferase, encoded by g.2182.peg.2604 or g.2182.peg.1058.
- H2O + Phosphatidylglycerophosphate (12-methyl-tetradecanoyl, anteiso-C15) → Phosphatidylglycerol (12-methyl-tetradecanoyl, anteiso-C15) + phosphate in the cytosol. anteisopentadecanoyl-Phosphatidylglycerophosphate phosphohydrolase, encoded by g.2182.peg.1631.
- CDP-1,2-dianteisopentadecanoylglycerol (12-methyl-tetradecanoyl, anteiso-C15) + L-serine → CMP + H+ + Phosphatidylserine (12-methyl-tetradecanoyl, anteiso-C15) in the cytosol. anteisopentadecanoyl-CDPdiacylglycerol-serine O-phosphatidyltransferase, encoded by g.2182.peg.586.
- H+ + Phosphatidylserine (12-methyl-tetradecanoyl, anteiso-C15) → CO2 + Phosphatidylethanolamine (12-methyl-tetradecanoyl, anteiso-C15) in the cytosol. anteisopentadecanoyl-phosphatidylserine decarboxylase, encoded by g.2182.peg.678.
- fa4coa,Anteiso-C15:0 CoA Anteisopentadecanoyl-CoA + Glycerol 3-phosphate + H+ → 1-anteisopentadecanoyl-sn-glycerol 3-phosphate (12-methyl-tetradecanoyl, anteiso-C15) + CoA in the cytosol. anteisopentadecanoyl-glycerol-3-phosphate O-acyltransferase, encoded by (g.2182.peg.1185 or g.2182.peg.1806) and (g.2182.peg.1610 or g.2182.peg.1720).
- 1-anteisoheptadecanoyl-sn-glycerol 3-phosphate (14-methyl-hexadecanoyl, anteiso-C17) + fa12coa,Anteiso-C17:0 CoA Anteisoheptadecanoyl-CoA → CoA + 1,2-dianteisoheptadecanoyl-sn-glycerol 3-phosphate (14-methyl-hexadecanoyl, anteiso-C17) in the cytosol. anteisoheptadecanoyl-1-acylglycerol-3-phosphate O-acyltransferase, encoded by g.2182.peg.1704 or g.2182.peg.1828 or g.2182.peg.1355.
- CTP + H+ + 1,2-dianteisoheptadecanoyl-sn-glycerol 3-phosphate (14-methyl-hexadecanoyl, anteiso-C17) → CDP-1,2-dianteisoheptadecanoylglycerol (14-methyl-hexadecanoyl, anteiso-C17) + Diphosphate in the cytosol. anteisoheptadecanoyl-phosphatidate cytidylyltransferase, encoded by g.2182.peg.1403 or g.2182.peg.1206.
- CDP-1,2-dianteisoheptadecanoylglycerol (14-methyl-hexadecanoyl, anteiso-C17) + Glycerol 3-phosphate → CMP + H+ + Phosphatidylglycerophosphate (14-methyl-hexadecanoyl, anteiso-C17) in the cytosol. anteisoheptadecanoyl-CDPdiacylglycerolsn-glycerol-3-phosphate 3-phosphatidyltransferase, encoded by g.2182.peg.2604 or g.2182.peg.1058.
- H2O + Phosphatidylglycerophosphate (14-methyl-hexadecanoyl, anteiso-C17) → Phosphatidylglycerol (14-methyl-hexadecanoyl, anteiso-C17) + phosphate in the cytosol. anteisoheptadecanoyl-Phosphatidylglycerophosphate phosphohydrolase, encoded by g.2182.peg.1631.
- CDP-1,2-dianteisoheptadecanoylglycerol (14-methyl-hexadecanoyl, anteiso-C17) + L-serine → CMP + H+ + Phosphatidylserine (14-methyl-hexadecanoyl, anteiso-C17) in the cytosol. anteisoheptadecanoyl-CDPdiacylglycerol-serine O-phosphatidyltransferase, encoded by g.2182.peg.586.
- H+ + Phosphatidylserine (14-methyl-hexadecanoyl, anteiso-C17) → CO2 + Phosphatidylethanolamine (14-methyl-hexadecanoyl, anteiso-C17) in the cytosol. anteisoheptadecanoyl-phosphatidylserine decarboxylase, encoded by g.2182.peg.678.
- H2O + 1,2-dianteisoheptadecanoyl-sn-glycerol 3-phosphate (14-methyl-hexadecanoyl, anteiso-C17) → 1,2-Dianteisoheptadecanoyl-sn-glycerol + phosphate in the cytosol. anteisoheptadecanoyl-phosphatidic acid phosphatase, no gene assigned.
- 1,2-Dianteisoheptadecanoyl-sn-glycerol + ATP → ADP + H+ + 1,2-dianteisoheptadecanoyl-sn-glycerol 3-phosphate (14-methyl-hexadecanoyl, anteiso-C17) in the cytosol. anteisoheptadecanoyl-Diacylglycerol kinase, encoded by g.2182.peg.1629.
- fa12coa,Anteiso-C17:0 CoA Anteisoheptadecanoyl-CoA + Glycerol 3-phosphate → 1-anteisoheptadecanoyl-sn-glycerol 3-phosphate (14-methyl-hexadecanoyl, anteiso-C17) + CoA in the cytosol. anteisoheptadecanoyl-glycerol-3-phosphate O-acyltransferase, encoded by (g.2182.peg.1185 or g.2182.peg.1806) and (g.2182.peg.1610 or g.2182.peg.1720).
- Acetyl-CoA + H2O + 2,3,4,5-Tetrahydrodipicolinate ⇌ N Acetyl L 2 amino 6 oxopimelate + CoA in the cytosol. apolipoprotein N acyl transferase, encoded by g.2182.peg.2243.
- 1,2-Diacyl-sn-glycerol (didodecanoyl, n-C12:0) + ATP → ADP + H+ + 1,2-didodecanoyl-sn-glycerol 3-phosphate in the cytosol. diacylglycerol kinase (n-C12:0), encoded by g.2182.peg.1629.
- CTP + H+ + 1,2-didodecanoyl-sn-glycerol 3-phosphate → CDP-1,2-didodecanoylglycerol + Diphosphate in the cytosol. CDP-diacylglycerol synthetase (n-C12:0) (EC 2.7.7.41), encoded by g.2182.peg.1206 or g.2182.peg.1403.
- CDP-1,2-didodecanoylglycerol + Glycerol 3-phosphate → CMP + H+ + Phosphatidylglycerophosphate (didodecanoyl, n-C12:0) in the cytosol. Phosphatidylglycerol synthase (n-C12:0) (EC 2.7.8.5), encoded by g.2182.peg.2604 or g.2182.peg.1058.
- H2O + Phosphatidylglycerophosphate (didodecanoyl, n-C12:0) → Phosphatidylglycerol (didodecanoyl, n-C12:0) + phosphate in the cytosol. phosphatidylglycerol phosphate phosphatase (n-C14:0) (EC 3.1.3.27), encoded by g.2182.peg.1631.
- CDP-1,2-didodecanoylglycerol + L-serine → CMP + H+ + phosphatidylserine (didodecanoyl, n-C12:0) in the cytosol. Phosphatidylserine syntase (n-C12:0) (EC 2.7.8.8), encoded by g.2182.peg.586.
- H+ + phosphatidylserine (didodecanoyl, n-C12:0) → CO2 + phosphatidylethanolamine (didodecanoyl, n-C12:0) in the cytosol. Phosphatidylserine decarboxylase (n-C12:0) (EC 4.1.1.65), encoded by g.2182.peg.678.
- 1,2-Diacyl-sn-glycerol (ditetradecanoyl, n-C14:0) + ATP → ADP + H+ + 1,2-ditetradecanoyl-sn-glycerol 3-phosphate in the cytosol. diacylglycerol kinase (n-C14:0), encoded by g.2182.peg.1629.
- 1,2-Diacyl-sn-glycerol (ditetradec-7-enoyl, n-C14:1) + ATP → ADP + H+ + 1,2-ditetradec-7-enoyl-sn-glycerol 3-phosphate in the cytosol. diacylglycerol kinase (n-C14:1), encoded by g.2182.peg.1629.
- CTP + H+ + 1,2-ditetradec-7-enoyl-sn-glycerol 3-phosphate → CDP-1,2-ditetradec-7-enoylglycerol + Diphosphate in the cytosol. CDP-diacylglycerol synthetase (n-C14:1) (EC 2.7.7.41), encoded by g.2182.peg.1206 or g.2182.peg.1403.
- CDP-1,2-ditetradec-7-enoylglycerol + Glycerol 3-phosphate → CMP + H+ + Phosphatidylglycerophosphate (ditetradec-7-enoyl, n-C14:1) in the cytosol. Phosphatidylglycerol synthase (n-C14:1), encoded by g.2182.peg.1058 or g.2182.peg.2604.
- H2O + Phosphatidylglycerophosphate (ditetradec-7-enoyl, n-C14:1) → Phosphatidylglycerol (ditetradec-7-enoyl, n-C14:1) + phosphate in the cytosol. phosphatidylglycerol phosphate phosphatase (n-C14:1), encoded by g.2182.peg.1631.
- CDP-1,2-ditetradec-7-enoylglycerol + L-serine → CMP + H+ + phosphatidylserine (ditetradec-7-enoyl, n-C14:1) in the cytosol. Phosphatidylserine syntase (n-C14:1), encoded by g.2182.peg.586.
- H+ + phosphatidylserine (ditetradec-7-enoyl, n-C14:1) → CO2 + phosphatidylethanolamine (ditetradec-7-enoyl, n-C14:1) in the cytosol. Phosphatidylserine decarboxylase (n-C14:1), encoded by g.2182.peg.678.
- 1,2-Diacyl-sn-glycerol (dihexadecanoyl, n-C16:0) + ATP → ADP + H+ + 1,2-dihexadecanoyl-sn-glycerol 3-phosphate in the cytosol. diacylglycerol kinase (n-C16:0) (EC 2.7.1.107), encoded by g.2182.peg.1629.
- 1,2-Diacyl-sn-glycerol (dihexadec-9-enoyl, n-C16:1) + ATP → ADP + H+ + 1,2-dihexadec-9-enoyl-sn-glycerol 3-phosphate in the cytosol. diacylglycerol kinase (n-C16:1), encoded by g.2182.peg.1629.
- CTP + H+ + 1,2-dihexadec-9-enoyl-sn-glycerol 3-phosphate → CDP-1,2-dihexadec-9-enoylglycerol + Diphosphate in the cytosol. CDP-diacylglycerol synthetase (n-C16:1) (EC 2.7.7.41), encoded by g.2182.peg.1403 or g.2182.peg.1206.
- CDP-1,2-dihexadec-9-enoylglycerol + Glycerol 3-phosphate → CMP + H+ + Phosphatidylglycerophosphate (dihexadec-9-enoyl, n-C16:1) in the cytosol. Phosphatidylglycerol synthase (n-C16:1) (EC 2.7.8.5), encoded by g.2182.peg.2604 or g.2182.peg.1058.
- H2O + Phosphatidylglycerophosphate (dihexadec-9-enoyl, n-C16:1) → Phosphatidylglycerol (dihexadec-9-enoyl, n-C16:1) + phosphate in the cytosol. phosphatidylglycerol phosphate phosphatase (n-C16:1) (EC 3.1.3.27), encoded by g.2182.peg.1631.
- CDP-1,2-dihexadec-9-enoylglycerol + L-serine → CMP + H+ + phosphatidylserine (dihexadec-9-enoyl, n-C16:1) in the cytosol. Phosphatidylserine syntase (n-C16:1) (EC 2.7.8.8), encoded by g.2182.peg.586.
- H+ + phosphatidylserine (dihexadec-9-enoyl, n-C16:1) → CO2 + phosphatidylethanolamine (dihexadec-9enoyl, n-C16:1) in the cytosol. Phosphatidylserine decarboxylase (n-C16:1) (EC 4.1.1.65), encoded by g.2182.peg.678.
- 1,2-Diacyl-sn-glycerol (dioctadec-11-enoyl, n-C18:1) + ATP → ADP + H+ + 1,2-dioctadec-11-enoyl-sn-glycerol 3-phosphate in the cytosol. diacylglycerol kinase (n-C18:1), encoded by g.2182.peg.1629.
- CTP + H+ + 1,2-dioctadec-11-enoyl-sn-glycerol 3-phosphate → CDP-1,2-dioctadec-11-enoylglycerol + Diphosphate in the cytosol. CDP-diacylglycerol synthetase (n-C18:1) (EC 2.7.7.41), encoded by g.2182.peg.1206 or g.2182.peg.1403.
- CDP-1,2-dioctadec-11-enoylglycerol + Glycerol 3-phosphate → CMP + H+ + Phosphatidylglycerophosphate (dioctadec-11-enoyl, n-C18:1) in the cytosol. Phosphatidylglycerol synthase (n-C18:1) (EC 2.7.8.5), encoded by g.2182.peg.1058 or g.2182.peg.2604.
- H2O + Phosphatidylglycerophosphate (dioctadec-11-enoyl, n-C18:1) → Phosphatidylglycerol (dioctadec-11-enoyl, n-C18:1) + phosphate in the cytosol. phosphatidylglycerol phosphate phosphatase (n-C18:1) (EC 3.1.3.27), encoded by g.2182.peg.1631.
- CDP-1,2-dioctadec-11-enoylglycerol + L-serine → CMP + H+ + phosphatidylserine (dioctadec-11-enoyl, n-C18:1) in the cytosol. Phosphatidylserine syntase (n-C18:1) (EC 2.7.8.8), encoded by g.2182.peg.586.
- H+ + phosphatidylserine (dioctadec-11-enoyl, n-C18:1) → CO2 + phosphatidylethanolamine (dioctadec-11-enoyl, n-C18:1) in the cytosol. Phosphatidylserine decarboxylase (n-C18:1) (EC 4.1.1.65), encoded by g.2182.peg.678.
- Dodecanoyl-ACP (n-C12:0ACP) + Glycerol 3-phosphate → 1-acyl-sn-glycerol 3-phosphate(2-) + acyl carrier protein in the cytosol. glycerol-3-phosphate acyltransferase (C12:0) (EC 2.3.1.15), encoded by (g.2182.peg.1185 or g.2182.peg.1806) and (g.2182.peg.1610 or g.2182.peg.1720).
- 1-acyl-sn-glycerol 3-phosphate(2-) + Dodecanoyl-ACP (n-C12:0ACP) → acyl carrier protein + 1,2-didodecanoyl-sn-glycerol 3-phosphate in the cytosol. 1-tetradecanoyl-sn-glycerol 3-phosphate O-acyltransferase (n-C12:0) (EC 2.3.1.51), encoded by g.2182.peg.1704 or g.2182.peg.1828 or g.2182.peg.1355.
- Glycerol 3-phosphate + Myristoyl-ACP (n-C14:0ACP) → 1-tetradecanoyl-sn-glycerol 3-phosphate + acyl carrier protein in the cytosol. glycerol-3-phosphate acyltransferase (C14:0) (EC 2.3.1.15), encoded by (g.2182.peg.1806 or g.2182.peg.1185) and (g.2182.peg.1720 or g.2182.peg.1610).
- 1-tetradecanoyl-sn-glycerol 3-phosphate + Myristoyl-ACP (n-C14:0ACP) → acyl carrier protein + 1,2-ditetradecanoyl-sn-glycerol 3-phosphate in the cytosol. 1-tetradecanoyl-sn-glycerol 3-phosphate O-acyltransferase (n-C14:0) (EC 2.3.1.51), encoded by g.2182.peg.1828 or g.2182.peg.1704 or g.2182.peg.1355.
- Glycerol 3-phosphate + cis-tetradec-7-enoyl-[acyl-carrier protein] (n-C14:1) → 1-tetradec-7-enoyl-sn-glycerol 3-phosphate + acyl carrier protein in the cytosol. glycerol-3-phosphate acyltransferase (C14:1) (EC 2.3.1.15), encoded by (g.2182.peg.1610 or g.2182.peg.1720) and (g.2182.peg.1185 or g.2182.peg.1806).
- 1-tetradec-7-enoyl-sn-glycerol 3-phosphate + cis-tetradec-7-enoyl-[acyl-carrier protein] (n-C14:1) → acyl carrier protein + 1,2-ditetradec-7-enoyl-sn-glycerol 3-phosphate in the cytosol. 1-tetradec-7-enoyl-sn-glycerol 3-phosphate O-acyltransferase (n-C14:1) (EC 2.3.1.51), encoded by g.2182.peg.1704 or g.2182.peg.1828 or g.2182.peg.1355.
- Glycerol 3-phosphate + Palmitoyl-ACP (n-C16:0ACP) → 1-hexadecanoyl-sn-glycerol 3-phosphate + acyl carrier protein in the cytosol. glycerol-3-phosphate acyltransferase (C16:0) (EC 2.3.1.15), encoded by (g.2182.peg.1720 or g.2182.peg.1610) and (g.2182.peg.1806 or g.2182.peg.1185).
- 1-hexadecanoyl-sn-glycerol 3-phosphate + Palmitoyl-ACP (n-C16:0ACP) → acyl carrier protein + 1,2-dihexadecanoyl-sn-glycerol 3-phosphate in the cytosol. 1-hexadecanoyl-sn-glycerol 3-phosphate O-acyltransferase (n-C16:0) (EC 2.3.1.51), encoded by g.2182.peg.1828 or g.2182.peg.1704 or g.2182.peg.1355.
- Glycerol 3-phosphate + cis-hexadec-9-enoyl-[acyl-carrier protein] (n-C16:1) → 1-hexadec-9-enoyl-sn-glycerol 3-phosphate + acyl carrier protein in the cytosol. glycerol-3-phosphate acyltransferase (C16:1) (EC 2.3.1.15), encoded by (g.2182.peg.1185 or g.2182.peg.1806) and (g.2182.peg.1720 or g.2182.peg.1610).
- 1-hexadec-9-enoyl-sn-glycerol 3-phosphate + cis-hexadec-9-enoyl-[acyl-carrier protein] (n-C16:1) → acyl carrier protein + 1,2-dihexadec-9-enoyl-sn-glycerol 3-phosphate in the cytosol. 1-hexadec-7-enoyl-sn-glycerol 3-phosphate O-acyltransferase (n-C16:1) (EC 2.3.1.51), encoded by g.2182.peg.1704 or g.2182.peg.1828 or g.2182.peg.1355.
- Glycerol 3-phosphate + Octadecanoyl-ACP (n-C18:0ACP) → 1-octadecanoyl-sn-glycerol 3-phosphate + acyl carrier protein in the cytosol. glycerol-3-phosphate acyltransferase (C18:0) (EC 2.3.1.15), encoded by (g.2182.peg.1610 or g.2182.peg.1720) and (g.2182.peg.1185 or g.2182.peg.1806).
- 1-octadecanoyl-sn-glycerol 3-phosphate + Octadecanoyl-ACP (n-C18:0ACP) → acyl carrier protein + 1,2-dioctadecanoyl-sn-glycerol 3-phosphate in the cytosol. 1-octadecanoyl-sn-glycerol 3-phosphate O-acyltransferase (n-C18:0) (EC 2.3.1.51), encoded by g.2182.peg.1828 or g.2182.peg.1704 or g.2182.peg.1355.
- Glycerol 3-phosphate + cis-octadec-11-enoyl-[acyl-carrier protein] (n-C18:1) → 1-octadec-11-enoyl-sn-glycerol 3-phosphate + acyl carrier protein in the cytosol. glycerol-3-phosphate acyltransferase (C18:1) (EC 2.3.1.15), encoded by (g.2182.peg.1610 or g.2182.peg.1720) and (g.2182.peg.1806 or g.2182.peg.1185).
- 1-octadec-11-enoyl-sn-glycerol 3-phosphate + cis-octadec-11-enoyl-[acyl-carrier protein] (n-C18:1) → acyl carrier protein + 1,2-dioctadec-11-enoyl-sn-glycerol 3-phosphate in the cytosol. 1-octadec-7-enoyl-sn-glycerol 3-phosphate O-acyltransferase (n-C18:1) (EC 2.3.1.51), encoded by g.2182.peg.1828 or g.2182.peg.1704 or g.2182.peg.1355.
- Glycerol 3-phosphate + NAD+ ⇌ Dihydroxyacetone phosphate + H+ + NADH in the cytosol. Glycerol-3-Phosphate Dehydrogenase (NAD) (EC 1.1.1.8, 1.1.1.94), encoded by g.2182.peg.2167 or g.2182.peg.2167.
- Glycerol 3-phosphate + NADP+ ⇌ Dihydroxyacetone phosphate + H+ + NADPH in the cytosol. glycerol-3-phosphate dehydrogenase (NADP) (EC 1.1.1.94), encoded by g.2182.peg.2167 or g.2182.peg.2167.
- 1,2-Dianteisopentadecanoyl-sn-glycerol + ATP → ADP + H+ + 1,2-dianteisopentadecanoyl-sn-glycerol 3-phosphate (12-methyl-tetradecanoyl, anteiso-C15) in the cytosol. anteisopentadecanoyl-Diacylglycerol kinase, encoded by g.2182.peg.1629.
- 1,2-Diisohexadecanoyl-sn-glycerol + ATP → ADP + H+ + 1,2-diisohexadecanoyl-sn-glycerol 3-phosphate (14-methyl-pentadecanoyl, iso-C16) in the cytosol. isohexadecanoyl-Diacylglycerol kinase, encoded by g.2182.peg.1629.
- 1,2-Diisopentadecanoyl-sn-glycerol + ATP → ADP + H+ + 1,2-diisopentadecanoyl-sn-glycerol 3-phosphate (13-methyl-tetradecanoyl, iso-C15) in the cytosol. isopentadecanoyl-Diacylglycerol kinase, encoded by g.2182.peg.1629.
- 1,2-Diisotetradecanoyl-sn-glycerol + ATP → ADP + H+ + 1,2-diisotetradecanoyl-sn-glycerol 3-phosphate (12-methyl-tridecanoyl, iso-C14) in the cytosol. isotetradecanoyl-Diacylglycerol kinase, encoded by g.2182.peg.1629.
- CTP + O-phosphonatoethanaminium(1-) + H+ → CDP-ethanolamine(1-) + Diphosphate in the cytosol. Phosphoethanolamine Cytidyltransferase (EC 2.7.7.14), encoded by g.2182.peg.2566.

Genes: g.2182.peg.1954, g.2182.peg.1828, g.2182.peg.1704, g.2182.peg.1355, g.2182.peg.2243, g.2182.peg.1220, g.2182.peg.1629, g.2182.peg.1206, g.2182.peg.1403, g.2182.peg.1185, g.2182.peg.1806, g.2182.peg.1610, g.2182.peg.1720, g.2182.peg.2167, g.2182.peg.2566, g.2182.peg.1631, g.2182.peg.2604, g.2182.peg.1058, g.2182.peg.678, g.2182.peg.586